One subsystem of AGORA2 Enterococcus faecalis TX0017, a genome-scale metabolic model of Enterococcus faecalis TX0017, version 2.01: 9 reactions and 12 genes.

1. D-Glutamate hydro-lyase (cyclizing)
   D-Glutamate <=> 5-Oxo-D-proline + H2O  (cytosol)
   Genes: HMPREF9500_RS05275 or WP_002365660.1

2. glutamate racemase, EC 5.1.1.3
   D-Glutamate <=> L-glutamate  (cytosol)
   Genes: 749497.3.2383.peg

3. L-Alanine Transaminase, EC 2.6.1.2
   2-Oxoglutarate + L-alanine <=> L-glutamate + Pyruvate  (cytosol)
   Genes: 749497.3.57.peg

4. ATP:L-glutamate 1-phosphotransferase
   ATP + L-glutamate + H+ <=> ADP + L-Glutamyl 1-phosphate  (cytosol)
   Genes: WP_002357094.1 or HMPREF9500_RS07765

5. Glutamine Synthetase, EC 6.3.1.2
   ATP + L-glutamate + Ammonium => ADP + L-glutamine + H+ + phosphate  (cytosol)
   Genes: 749497.3.2861_18.peg

6. L-Glutamate:NADP+ oxidoreductase (transaminating), EC 1.4.1.13
   2 L-glutamate + NADP+ <=> 2-Oxoglutarate + L-glutamine + H+ + NADPH  (cytosol)
   Genes: unknown gene and (HMPREF9500_RS10305 or HMPREF9500_RS10205)

7. glutamate dehydrogenase (NADP), EC 1.4.1.4
   L-glutamate + H2O + NADP+ <=> 2-Oxoglutarate + H+ + NADPH + Ammonium  (cytosol)
   Genes: 749497.3.164_8.peg

8. glutamate synthase (NADH2), EC 1.4.1.13
   2-Oxoglutarate + L-glutamine + H+ + NADH => 2 L-glutamate + NAD+  (cytosol)
   Genes: 749497.3.1280_2.peg or 749497.3.1301_2.peg

9. 1-pyrroline-5-carboxylate dehydrogenase, EC 1.5.1.12
   1-Pyrroline-5-carboxylate + 2 H2O + NAD+ => L-glutamate + H+ + NADH  (cytosol)

Subsystem: Glutamate metabolism